One subsystem of AGORA2 Helicobacter pylori GAM121Aii, a genome-scale metabolic model of Helicobacter pylori GAM121Aii, version 2.01: 99 reactions and 6 genes.
Reactions are grouped by the subsystem they have in other AGORA2 strains.

1. 2-methylpropionyl-ACPmalonyl-[acyl-carrier-protein] C-acyltransferase (decarboxylating), EC 2.3.1.41
   2-methylpropionyl-ACP,isobutyryl-ACP + proton + Malonyl-[acyl-carrier protein] → 4-methyl-3-oxo-pentanoyl-ACP + acyl carrier protein + Carbon dioxide  (cytoplasm)
   Genes: HMPREF1402_RS05425 and HMPREF1402_RS07765
   MetaNetX MNXR47568

2. 4-methyl-3-oxo-pentanoyl-ACPNADP+ oxidoreductase, EC 1.1.1.100
   4-methyl-3-oxo-pentanoyl-ACP + proton + Nicotinamide adenine dinucleotide phosphate - reduced ⇌ 4-methyl-3-hydroxy-pentanoyl-ACP + Nicotinamide adenine dinucleotide phosphate  (cytoplasm)
   Genes: HMPREF1402_RS07775 or HMPREF1402_RS04300
   MetaNetX MNXR27684

3. 3-methylbutanoyl-ACPmalonyl-[acyl-carrier-protein] C-acyltransferase (decarboxylating), EC 2.3.1.41
   3-methylbutanoyl-ACP,isovaleryl-ACP + proton + Malonyl-[acyl-carrier protein] → 5-methyl-3-oxo-hexanoyl-ACP + acyl carrier protein + Carbon dioxide  (cytoplasm)
   Genes: HMPREF1402_RS07765 and HMPREF1402_RS05425
   MetaNetX MNXR47561

4. 5-methyl-3-oxo-hexanoyl-ACPNADP+ oxidoreductase, EC 1.1.1.100
   5-methyl-3-oxo-hexanoyl-ACP + proton + Nicotinamide adenine dinucleotide phosphate - reduced ⇌ 5-methyl-3-hydroxy-hexanoyl-ACP + Nicotinamide adenine dinucleotide phosphate  (cytoplasm)
   Genes: HMPREF1402_RS07775 or HMPREF1402_RS04300
   MetaNetX MNXR27659

5. 5-methyl-3-hydroxy-hexanoyl-ACP hydro-lyase, EC 4.2.1.59
   5-methyl-3-hydroxy-hexanoyl-ACP → 5-methyl-trans-hex-2-enoyl-ACP + Water  (cytoplasm)
   MetaNetX MNXR27660

6. 5-methyl-trans-hex-2-enoyl-ACPNAD+ oxidoreductase (A-specific), EC 1.3.1.9
   5-methyl-trans-hex-2-enoyl-ACP + proton + Nicotinamide adenine dinucleotide - reduced → 5-methyl-hexanoyl-ACP + Nicotinamide adenine dinucleotide  (cytoplasm)
   Genes: HMPREF1402_RS05460
   MetaNetX MNXR27713

7. 5-methyl-hexanoyl-ACPmalonyl-[acyl-carrier-protein] C-acyltransferase (decarboxylating), EC 2.3.1.41
   5-methyl-hexanoyl-ACP + proton + Malonyl-[acyl-carrier protein] → 7-methyl-3-oxo-octanoyl-ACP + acyl carrier protein + Carbon dioxide  (cytoplasm)
   Genes: HMPREF1402_RS07765 and HMPREF1402_RS05425
   MetaNetX MNXR47562

8. 7-methyl-3-oxo-octanoyl-ACPNADP+ oxidoreductase, EC 1.1.1.100
   7-methyl-3-oxo-octanoyl-ACP + proton + Nicotinamide adenine dinucleotide phosphate - reduced ⇌ 7-methyl-3-hydroxy-octanoyl-ACP + Nicotinamide adenine dinucleotide phosphate  (cytoplasm)
   Genes: HMPREF1402_RS04300 or HMPREF1402_RS07775
   MetaNetX MNXR27663

9. 7-methyl-3-hydroxy-octanoyl-ACP hydro-lyase, EC 4.2.1.59
   7-methyl-3-hydroxy-octanoyl-ACP → 7-methyl-trans-oct-2-enoyl-ACP + Water  (cytoplasm)
   MetaNetX MNXR27664

10. 7-methyl-trans-oct-2-enoyl-ACPNAD+ oxidoreductase (A-specific), EC 1.3.1.9
   7-methyl-trans-oct-2-enoyl-ACP + proton + Nicotinamide adenine dinucleotide - reduced → 7-methyl-octanoyl-ACP + Nicotinamide adenine dinucleotide  (cytoplasm)
   Genes: HMPREF1402_RS05460
   MetaNetX MNXR27714

11. 7-methyl-octanoyl-ACPmalonyl-[acyl-carrier-protein] C-acyltransferase (decarboxylating), EC 2.3.1.41
   7-methyl-octanoyl-ACP + proton + Malonyl-[acyl-carrier protein] → 9-methyl-3-oxo-decanoyl-ACP + acyl carrier protein + Carbon dioxide  (cytoplasm)
   Genes: HMPREF1402_RS05425 and HMPREF1402_RS07765
   MetaNetX MNXR47563

12. 9-methyl-3-oxo-decanoyl-ACPNADP+ oxidoreductase, EC 1.1.1.100
   9-methyl-3-oxo-decanoyl-ACP + proton + Nicotinamide adenine dinucleotide phosphate - reduced ⇌ 9-methyl-3-hydroxy-decanoyl-ACP + Nicotinamide adenine dinucleotide phosphate  (cytoplasm)
   Genes: HMPREF1402_RS04300 or HMPREF1402_RS07775
   MetaNetX MNXR27667

13. 9-methyl-3-hydroxy-decanoyl-ACP hydro-lyase, EC 4.2.1.59
   9-methyl-3-hydroxy-decanoyl-ACP → 9-methyl-trans-dec-2-enoyl-ACP + Water  (cytoplasm)
   MetaNetX MNXR27668

14. 9-methyl-trans-dec-2-enoyl-ACPNAD+ oxidoreductase (A-specific), EC 1.3.1.9
   9-methyl-trans-dec-2-enoyl-ACP + proton + Nicotinamide adenine dinucleotide - reduced → 9-methyl-decanoyl-ACP + Nicotinamide adenine dinucleotide  (cytoplasm)
   Genes: HMPREF1402_RS05460
   MetaNetX MNXR27715

15. 9-methyl-decanoyl-ACPmalonyl-[acyl-carrier-protein] C-acyltransferase (decarboxylating), EC 2.3.1.41
   9-methyl-decanoyl-ACP + proton + Malonyl-[acyl-carrier protein] → 11-methyl-3-oxo-dodecanoyl-ACP + acyl carrier protein + Carbon dioxide  (cytoplasm)
   Genes: HMPREF1402_RS05425 and HMPREF1402_RS07765
   MetaNetX MNXR47564

16. 11-methyl-3-oxo-dodecanoyl-ACPNADP+ oxidoreductase, EC 1.1.1.100
   11-methyl-3-oxo-dodecanoyl-ACP + proton + Nicotinamide adenine dinucleotide phosphate - reduced ⇌ 11-methyl-3-hydroxy-dodecanoyl-ACP + Nicotinamide adenine dinucleotide phosphate  (cytoplasm)
   Genes: HMPREF1402_RS04300 or HMPREF1402_RS07775
   MetaNetX MNXR27671

17. 11-methyl-3-hydroxy-dodecanoyl-ACP hydro-lyase, EC 4.2.1.59
   11-methyl-3-hydroxy-dodecanoyl-ACP → 11-methyl-trans-dodec-2-enoyl-ACP + Water  (cytoplasm)
   MetaNetX MNXR27672

18. 11-methyl-trans-dodec-2-enoyl-ACPNAD+ oxidoreductase (A-specific), EC 1.3.1.9
   11-methyl-trans-dodec-2-enoyl-ACP + proton + Nicotinamide adenine dinucleotide - reduced → 11-methyl-dodecanoyl-ACP + Nicotinamide adenine dinucleotide  (cytoplasm)
   Genes: HMPREF1402_RS05460
   MetaNetX MNXR27716

19. 11-methyl-dodecanoyl-ACPmalonyl-[acyl-carrier-protein] C-acyltransferase (decarboxylating), EC 2.3.1.41
   11-methyl-dodecanoyl-ACP + proton + Malonyl-[acyl-carrier protein] → 13-methyl-3-oxo-tetra-decanoyl-ACP + acyl carrier protein + Carbon dioxide  (cytoplasm)
   Genes: HMPREF1402_RS07765 and HMPREF1402_RS05425
   MetaNetX MNXR47565

20. 13-methyl-3-oxo-tetra-decanoyl-ACPNADP+ oxidoreductase, EC 1.1.1.100
   13-methyl-3-oxo-tetra-decanoyl-ACP + proton + Nicotinamide adenine dinucleotide phosphate - reduced ⇌ 13-methyl-3-hydroxy-tetra-decanoyl-ACP + Nicotinamide adenine dinucleotide phosphate  (cytoplasm)
   Genes: HMPREF1402_RS04300 or HMPREF1402_RS07775
   MetaNetX MNXR27675

21. 13-methyl-3-hydroxy-tetra-decanoyl-ACP hydro-lyase, EC 4.2.1.59
   13-methyl-3-hydroxy-tetra-decanoyl-ACP → 13-methyl-trans-tetra-dec-2-enoyl-ACP + Water  (cytoplasm)
   MetaNetX MNXR27676

22. 13-methyl-trans-tetra-dec-2-enoyl-ACPNAD+ oxidoreductase (A-specific), EC 1.3.1.9
   13-methyl-trans-tetra-dec-2-enoyl-ACP + proton + Nicotinamide adenine dinucleotide - reduced → 13-methyl-tetra-decanoyl-ACP + Nicotinamide adenine dinucleotide  (cytoplasm)
   Genes: HMPREF1402_RS05460
   MetaNetX MNXR27717

23. 13-methyl-tetra-decanoyl-ACPmalonyl-[acyl-carrier-protein] C-acyltransferase (decarboxylating), EC 2.3.1.41
   13-methyl-tetra-decanoyl-ACP + proton + Malonyl-[acyl-carrier protein] → 15-methyl-3-oxo-hexa-decanoyl-ACP + acyl carrier protein + Carbon dioxide  (cytoplasm)
   Genes: HMPREF1402_RS07765 and HMPREF1402_RS05425
   MetaNetX MNXR47566

24. 15-methyl-3-oxo-hexa-decanoyl-ACPNADP+ oxidoreductase, EC 1.1.1.100
   15-methyl-3-oxo-hexa-decanoyl-ACP + proton + Nicotinamide adenine dinucleotide phosphate - reduced ⇌ 15-methyl-3-hydroxy-hexa-decanoyl-ACP + Nicotinamide adenine dinucleotide phosphate  (cytoplasm)
   Genes: HMPREF1402_RS04300 or HMPREF1402_RS07775
   MetaNetX MNXR27679

25. 15-methyl-3-hydroxy-hexa-decanoyl-ACP hydro-lyase, EC 4.2.1.59
   15-methyl-3-hydroxy-hexa-decanoyl-ACP → 15-methyl-trans-hexa-dec-2-enoyl-ACP + Water  (cytoplasm)
   MetaNetX MNXR27680

26. 15-methyl-trans-hexa-dec-2-enoyl-ACPNAD+ oxidoreductase (A-specific), EC 1.3.1.9
   15-methyl-trans-hexa-dec-2-enoyl-ACP + proton + Nicotinamide adenine dinucleotide - reduced → 15-methyl-hexa-decanoyl-ACP + Nicotinamide adenine dinucleotide  (cytoplasm)
   Genes: HMPREF1402_RS05460
   MetaNetX MNXR27718

27. 4-methyl-3-oxo-hexanoyl-ACPmalonyl-[acyl-carrier-protein] C-acyltransferase (decarboxylating), EC 2.3.1.41
   2-methylbutanoyl-ACP,2-methylbutyryl-ACP + proton + Malonyl-[acyl-carrier protein] → 4-methyl-3-oxo-hexanoyl-ACP + acyl carrier protein + Carbon dioxide  (cytoplasm)
   Genes: HMPREF1402_RS07765 and HMPREF1402_RS05425
   MetaNetX MNXR47554

28. 4-methyl-3-oxo-hexanoyl-ACPNADP+ oxidoreductase, EC 1.1.1.100
   4-methyl-3-oxo-hexanoyl-ACP + proton + Nicotinamide adenine dinucleotide phosphate - reduced ⇌ 4-methyl-3-hydroxy-hexanoyl-ACP + Nicotinamide adenine dinucleotide phosphate  (cytoplasm)
   Genes: HMPREF1402_RS04300 or HMPREF1402_RS07775
   MetaNetX MNXR27634

29. 4-methyl-3-hydroxy-hexanoyl-ACP hydro-lyase, EC 4.2.1.59
   4-methyl-3-hydroxy-hexanoyl-ACP → 4-methyl-trans-hex-2-enoyl-ACP + Water  (cytoplasm)
   MetaNetX MNXR27635

30. 4-methyl-trans-hex-2-enoyl-ACPNAD+ oxidoreductase (A-specific), EC 1.3.1.9
   4-methyl-trans-hex-2-enoyl-ACP + proton + Nicotinamide adenine dinucleotide - reduced → 4-methyl-hexanoyl-ACP + Nicotinamide adenine dinucleotide  (cytoplasm)
   Genes: HMPREF1402_RS05460
   MetaNetX MNXR27707

31. 4-methyl-hexanoyl-ACPmalonyl-[acyl-carrier-protein] C-acyltransferase (decarboxylating), EC 2.3.1.41
   4-methyl-hexanoyl-ACP + proton + Malonyl-[acyl-carrier protein] → 6-methyl-3-oxo-octanoyl-ACP + acyl carrier protein + Carbon dioxide  (cytoplasm)
   Genes: HMPREF1402_RS07765 and HMPREF1402_RS05425
   MetaNetX MNXR47555

32. 6-methyl-3-oxo-octanoyl-ACPNADP+ oxidoreductase, EC 1.1.1.100
   6-methyl-3-oxo-octanoyl-ACP + proton + Nicotinamide adenine dinucleotide phosphate - reduced ⇌ 6-methyl-3-hydroxy-octanoyl-ACP + Nicotinamide adenine dinucleotide phosphate  (cytoplasm)
   Genes: HMPREF1402_RS04300 or HMPREF1402_RS07775
   MetaNetX MNXR27638

33. 6-methyl-3-hydroxy-octanoyl-ACP hydro-lyase, EC 4.2.1.59
   6-methyl-3-hydroxy-octanoyl-ACP → 6-methyl-trans-oct-2-enoyl-ACP + Water  (cytoplasm)
   MetaNetX MNXR27639

34. 6-methyl-trans-oct-2-enoyl-ACPNAD+ oxidoreductase (A-specific), EC 1.3.1.9
   6-methyl-trans-oct-2-enoyl-ACP + proton + Nicotinamide adenine dinucleotide - reduced → 6-methyl-octanoyl-ACP + Nicotinamide adenine dinucleotide  (cytoplasm)
   Genes: HMPREF1402_RS05460
   MetaNetX MNXR27708

35. 6-methyl-octanoyl-ACPmalonyl-[acyl-carrier-protein] C-acyltransferase (decarboxylating), EC 2.3.1.41
   6-methyl-octanoyl-ACP + proton + Malonyl-[acyl-carrier protein] → 8-methyl-3-oxo-decanoyl-ACP + acyl carrier protein + Carbon dioxide  (cytoplasm)
   Genes: HMPREF1402_RS05425 and HMPREF1402_RS07765
   MetaNetX MNXR47556

36. 8-methyl-3-oxo-decanoyl-ACPNADP+ oxidoreductase, EC 1.1.1.100
   8-methyl-3-oxo-decanoyl-ACP + proton + Nicotinamide adenine dinucleotide phosphate - reduced ⇌ 8-methyl-3-hydroxy-decanoyl-ACP + Nicotinamide adenine dinucleotide phosphate  (cytoplasm)
   Genes: HMPREF1402_RS07775 or HMPREF1402_RS04300
   MetaNetX MNXR27642

37. 8-methyl-3-hydroxy-decanoyl-ACP hydro-lyase, EC 4.2.1.59
   8-methyl-3-hydroxy-decanoyl-ACP → 8-methyl-trans-dec-2-enoyl-ACP + Water  (cytoplasm)
   MetaNetX MNXR27643

38. 8-methyl-trans-dec-2-enoyl-ACPNAD+ oxidoreductase (A-specific), EC 1.3.1.9
   8-methyl-trans-dec-2-enoyl-ACP + proton + Nicotinamide adenine dinucleotide - reduced → 8-methyl-decanoyl-ACP + Nicotinamide adenine dinucleotide  (cytoplasm)
   Genes: HMPREF1402_RS05460
   MetaNetX MNXR27709

39. 8-methyl-decanoyl-ACPmalonyl-[acyl-carrier-protein] C-acyltransferase (decarboxylating), EC 2.3.1.41
   8-methyl-decanoyl-ACP + proton + Malonyl-[acyl-carrier protein] → 10-methyl-3-oxo-dodecanoyl-ACP + acyl carrier protein + Carbon dioxide  (cytoplasm)
   Genes: HMPREF1402_RS07765 and HMPREF1402_RS05425
   MetaNetX MNXR47557

40. 10-methyl-3-oxo-dodecanoyl-ACPNADP+ oxidoreductase, EC 1.1.1.100
   10-methyl-3-oxo-dodecanoyl-ACP + proton + Nicotinamide adenine dinucleotide phosphate - reduced ⇌ 10-methyl-3-hydroxy-dodecanoyl-ACP + Nicotinamide adenine dinucleotide phosphate  (cytoplasm)
   Genes: HMPREF1402_RS07775 or HMPREF1402_RS04300
   MetaNetX MNXR27646

41. 10-methyl-3-hydroxy-dodecanoyl-ACP hydro-lyase, EC 4.2.1.59
   10-methyl-3-hydroxy-dodecanoyl-ACP → 10-methyl-trans-dodec-2-enoyl-ACP + Water  (cytoplasm)
   MetaNetX MNXR27647

42. 10-methyl-trans-dodec-2-enoyl-ACPNAD+ oxidoreductase (A-specific), EC 1.3.1.9
   10-methyl-trans-dodec-2-enoyl-ACP + proton + Nicotinamide adenine dinucleotide - reduced → 10-methyl-dodecanoyl-ACP + Nicotinamide adenine dinucleotide  (cytoplasm)
   Genes: HMPREF1402_RS05460
   MetaNetX MNXR27710

43. 10-methyl-dodecanoyl-ACPmalonyl-[acyl-carrier-protein] C-acyltransferase (decarboxylating), EC 2.3.1.41
   10-methyl-dodecanoyl-ACP + proton + Malonyl-[acyl-carrier protein] → 12-methyl-3-oxo-tetra-decanoyl-ACP + acyl carrier protein + Carbon dioxide  (cytoplasm)
   Genes: HMPREF1402_RS07765 and HMPREF1402_RS05425
   MetaNetX MNXR47558

44. 12-methyl-3-oxo-tetra-decanoyl-ACPNADP+ oxidoreductase, EC 1.1.1.100
   12-methyl-3-oxo-tetra-decanoyl-ACP + proton + Nicotinamide adenine dinucleotide phosphate - reduced ⇌ 12-methyl-3-hydroxy-tetra-decanoyl-ACP + Nicotinamide adenine dinucleotide phosphate  (cytoplasm)
   Genes: HMPREF1402_RS04300 or HMPREF1402_RS07775
   MetaNetX MNXR27650

45. 12-methyl-3-hydroxy-tetra-decanoyl-ACP hydro-lyase, EC 4.2.1.59
   12-methyl-3-hydroxy-tetra-decanoyl-ACP → 12-methyl-trans-tetra-dec-2-enoyl-ACP + Water  (cytoplasm)
   MetaNetX MNXR27651

46. 12-methyl-trans-tetra-dec-2-enoyl-ACPNAD+ oxidoreductase (A-specific), EC 1.3.1.9
   12-methyl-trans-tetra-dec-2-enoyl-ACP + proton + Nicotinamide adenine dinucleotide - reduced → 12-methyl-tetra-decanoyl-ACP + Nicotinamide adenine dinucleotide  (cytoplasm)
   Genes: HMPREF1402_RS05460
   MetaNetX MNXR27711

47. 12-methyl-tetra-decanoyl-ACPmalonyl-[acyl-carrier-protein] C-acyltransferase (decarboxylating), EC 2.3.1.41
   12-methyl-tetra-decanoyl-ACP + proton + Malonyl-[acyl-carrier protein] → 14-methyl-3-oxo-hexa-decanoyl-ACP + acyl carrier protein + Carbon dioxide  (cytoplasm)
   Genes: HMPREF1402_RS07765 and HMPREF1402_RS05425
   MetaNetX MNXR47559

48. 14-methyl-3-oxo-hexa-decanoyl-ACPNADP+ oxidoreductase, EC 1.1.1.100
   14-methyl-3-oxo-hexa-decanoyl-ACP + proton + Nicotinamide adenine dinucleotide phosphate - reduced ⇌ 14-methyl-3-hydroxy-hexa-decanoyl-ACP + Nicotinamide adenine dinucleotide phosphate  (cytoplasm)
   Genes: HMPREF1402_RS07775 or HMPREF1402_RS04300
   MetaNetX MNXR27654

49. 14-methyl-3-hydroxy-hexa-decanoyl-ACP hydro-lyase, EC 4.2.1.59
   14-methyl-3-hydroxy-hexa-decanoyl-ACP → 14-methyl-trans-hexa-dec-2-enoyl-ACP + Water  (cytoplasm)
   MetaNetX MNXR27655

50. 14-methyl-trans-hexa-dec-2-enoyl-ACPNAD+ oxidoreductase (A-specific), EC 1.3.1.9
   14-methyl-trans-hexa-dec-2-enoyl-ACP + proton + Nicotinamide adenine dinucleotide - reduced → 14-methyl-hexa-decanoyl-ACP + Nicotinamide adenine dinucleotide  (cytoplasm)
   Genes: HMPREF1402_RS05460
   MetaNetX MNXR27712

51. 10-methyl-trans-undec-2-enoyl-ACPNAD+ oxidoreductase (A-specific), EC 1.3.1.9
   10-methyl-trans-undec-2-enoyl-ACP + proton + Nicotinamide adenine dinucleotide - reduced → 10-methyl-undecanoyl-ACP + Nicotinamide adenine dinucleotide  (cytoplasm)
   Genes: HMPREF1402_RS05460
   MetaNetX MNXR27722

52. 10-methyl-undecanoyl-ACPmalonyl-[acyl-carrier-protein] C-acyltransferase (decarboxylating), EC 2.3.1.41
   10-methyl-undecanoyl-ACP + proton + Malonyl-[acyl-carrier protein] → 12-methyl-3-oxo-tridecanoyl-ACP + acyl carrier protein + Carbon dioxide  (cytoplasm)
   Genes: HMPREF1402_RS07765 and HMPREF1402_RS05425
   MetaNetX MNXR47572

53. 12-methyl-3-oxo-tridecanoyl-ACPNADP+ oxidoreductase, EC 1.1.1.100
   12-methyl-3-oxo-tridecanoyl-ACP + proton + Nicotinamide adenine dinucleotide phosphate - reduced ⇌ 12-methyl-3-hydroxy-tridecanoyl-ACP + Nicotinamide adenine dinucleotide phosphate  (cytoplasm)
   Genes: HMPREF1402_RS07775 or HMPREF1402_RS04300
   MetaNetX MNXR27700

54. 12-methyl-trans-tridec-2-enoyl-ACPNAD+ oxidoreductase (A-specific), EC 1.3.1.9
   12-methyl-trans-tridec-2-enoyl-ACP + proton + Nicotinamide adenine dinucleotide - reduced → 12-methyl-tridecanoyl-ACP + Nicotinamide adenine dinucleotide  (cytoplasm)
   Genes: HMPREF1402_RS05460
   MetaNetX MNXR27723

55. 12-methyl-tridecanoyl-ACPmalonyl-[acyl-carrier-protein] C-acyltransferase (decarboxylating), EC 2.3.1.41
   12-methyl-tridecanoyl-ACP + proton + Malonyl-[acyl-carrier protein] → 14-methyl-3-oxo-pentadecanoyl-ACP + acyl carrier protein + Carbon dioxide  (cytoplasm)
   Genes: HMPREF1402_RS07765 and HMPREF1402_RS05425
   MetaNetX MNXR47573

56. 14-methyl-3-oxo-pentadecanoyl-ACPNADP+ oxidoreductase, EC 1.1.1.100
   14-methyl-3-oxo-pentadecanoyl-ACP + proton + Nicotinamide adenine dinucleotide phosphate - reduced ⇌ 14-methyl-3-hydroxy-pentadecanoyl-ACP + Nicotinamide adenine dinucleotide phosphate  (cytoplasm)
   Genes: HMPREF1402_RS07775 or HMPREF1402_RS04300
   MetaNetX MNXR27704

57. 14-methyl-trans-pentadec-2-enoyl-ACPNAD+ oxidoreductase (A-specific), EC 1.3.1.9
   14-methyl-trans-pentadec-2-enoyl-ACP + proton + Nicotinamide adenine dinucleotide - reduced → 14-methyl-pentadecanoyl-ACP + Nicotinamide adenine dinucleotide  (cytoplasm)
   Genes: HMPREF1402_RS05460
   MetaNetX MNXR27724

58. 4-methyl-trans-pent-2-enoyl-ACPNAD+ oxidoreductase (A-specific), EC 1.3.1.9
   4-methyl-trans-pent-2-enoyl-ACP + proton + Nicotinamide adenine dinucleotide - reduced → 4-methyl-pentanoyl-ACP + Nicotinamide adenine dinucleotide  (cytoplasm)
   Genes: HMPREF1402_RS05460
   MetaNetX MNXR27719

59. 4-methyl-pentanoyl-ACPmalonyl-[acyl-carrier-protein] C-acyltransferase (decarboxylating), EC 2.3.1.41
   4-methyl-pentanoyl-ACP + proton + Malonyl-[acyl-carrier protein] → 6-methyl-3-oxo-heptanoyl-ACP + acyl carrier protein + Carbon dioxide  (cytoplasm)
   Genes: HMPREF1402_RS07765 and HMPREF1402_RS05425
   MetaNetX MNXR47569

60. 6-methyl-3-oxo-heptanoyl-ACPNADP+ oxidoreductase, EC 1.1.1.100
   6-methyl-3-oxo-heptanoyl-ACP + proton + Nicotinamide adenine dinucleotide phosphate - reduced ⇌ 6-methyl-3-hydroxy-heptanoyl-ACP + Nicotinamide adenine dinucleotide phosphate  (cytoplasm)
   Genes: HMPREF1402_RS04300 or HMPREF1402_RS07775
   MetaNetX MNXR27688

61. 6-methyl-trans-hept-2-enoyl-ACPNAD+ oxidoreductase (A-specific), EC 1.3.1.9
   6-methyl-trans-hept-2-enoyl-ACP + proton + Nicotinamide adenine dinucleotide - reduced → 6-methyl-heptanoyl-ACP + Nicotinamide adenine dinucleotide  (cytoplasm)
   Genes: HMPREF1402_RS05460
   MetaNetX MNXR27720

62. 6-methyl-heptanoyl-ACPmalonyl-[acyl-carrier-protein] C-acyltransferase (decarboxylating), EC 2.3.1.41
   6-methyl-heptanoyl-ACP + proton + Malonyl-[acyl-carrier protein] → 8-methyl-3-oxo-nonanoyl-ACP + acyl carrier protein + Carbon dioxide  (cytoplasm)
   Genes: HMPREF1402_RS05425 and HMPREF1402_RS07765
   MetaNetX MNXR47570

63. 8-methyl-3-oxo-nonanoyl-ACPNADP+ oxidoreductase, EC 1.1.1.100
   8-methyl-3-oxo-nonanoyl-ACP + proton + Nicotinamide adenine dinucleotide phosphate - reduced ⇌ 8-methyl-3-hydroxy-nonanoyl-ACP + Nicotinamide adenine dinucleotide phosphate  (cytoplasm)
   Genes: HMPREF1402_RS07775 or HMPREF1402_RS04300
   MetaNetX MNXR27692

64. 8-methyl-trans-non-2-enoyl-ACPNAD+ oxidoreductase (A-specific), EC 1.3.1.9
   8-methyl-trans-non-2-enoyl-ACP + proton + Nicotinamide adenine dinucleotide - reduced → 8-methyl-nonanoyl-ACP + Nicotinamide adenine dinucleotide  (cytoplasm)
   Genes: HMPREF1402_RS05460
   MetaNetX MNXR27721

65. 8-methyl-nonanoyl-ACPmalonyl-[acyl-carrier-protein] C-acyltransferase (decarboxylating), EC 2.3.1.41
   8-methyl-nonanoyl-ACP + proton + Malonyl-[acyl-carrier protein] → 10-methyl-3-oxo-undecanoyl-ACP + acyl carrier protein + Carbon dioxide  (cytoplasm)
   Genes: HMPREF1402_RS07765 and HMPREF1402_RS05425
   MetaNetX MNXR47571

66. 10-methyl-3-oxo-undecanoyl-ACPNADP+ oxidoreductase, EC 1.1.1.100
   10-methyl-3-oxo-undecanoyl-ACP + proton + Nicotinamide adenine dinucleotide phosphate - reduced ⇌ 10-methyl-3-hydroxy-undecanoyl-ACP + Nicotinamide adenine dinucleotide phosphate  (cytoplasm)
   Genes: HMPREF1402_RS04300 or HMPREF1402_RS07775
   MetaNetX MNXR27696

67. beta-ketoacyl-ACP synthase, EC 2.3.1.41
   Acetyl-ACP + proton + Malonyl-[acyl-carrier protein] → acyl carrier protein + Acetoacetyl-ACP + Carbon dioxide  (cytoplasm)
   Genes: HMPREF1402_RS07765 and HMPREF1402_RS05425
   MetaNetX MNXR83172

68. 3-oxoacyl-[acyl-carrier-protein] reductase (n-C4:0), EC 1.1.1.100
   Acetoacetyl-ACP + proton + Nicotinamide adenine dinucleotide phosphate - reduced ⇌ (3R)-3-Hydroxyacyl-[acyl-carrier protein] + Nicotinamide adenine dinucleotide phosphate  (cytoplasm)
   Genes: HMPREF1402_RS04300 or HMPREF1402_RS07775 or WP_001160858.1
   MetaNetX MNXR74285

69. 3-hydroxyacyl-[acyl-carrier-protein] dehydratase (n-C4:0), EC 4.2.1.59
   (3R)-3-Hydroxyacyl-[acyl-carrier protein] → But-2-enoyl-[acyl-carrier protein] + Water  (cytoplasm)
   MetaNetX MNXR71008

70. enoyl-[acyl-carrier-protein] reductase (NADH) (n-C4:0), EC 1.3.1.9
   But-2-enoyl-[acyl-carrier protein] + proton + Nicotinamide adenine dinucleotide - reduced → Butyryl-ACP (n-C4:0ACP) + Nicotinamide adenine dinucleotide  (cytoplasm)
   Genes: HMPREF1402_RS05460

71. 3-oxoacyl-[acyl-carrier-protein] synthase (n-C6:0), EC 2.3.1.41
   Butyryl-ACP (n-C4:0ACP) + proton + Malonyl-[acyl-carrier protein] → 3-Oxohexanoyl-[acyl-carrier protein] + acyl carrier protein + Carbon dioxide  (cytoplasm)
   Genes: HMPREF1402_RS07765 and HMPREF1402_RS05425
   MetaNetX MNXR81385

72. 3-oxoacyl-[acyl-carrier-protein] reductase (n-C6:0), EC 1.1.1.100
   3-Oxohexanoyl-[acyl-carrier protein] + proton + Nicotinamide adenine dinucleotide phosphate - reduced ⇌ (R)-3-Hydroxyhexanoyl-[acyl-carrier protein] + Nicotinamide adenine dinucleotide phosphate  (cytoplasm)
   Genes: HMPREF1402_RS07775 or HMPREF1402_RS04300 or WP_001160858.1
   MetaNetX MNXR68190

73. 3-hydroxyacyl-[acyl-carrier-protein] dehydratase (n-C6:0), EC 4.2.1.59
   (R)-3-Hydroxyhexanoyl-[acyl-carrier protein] → Water + trans-Hex-2-enoyl-[acyl-carrier protein]  (cytoplasm)
   MetaNetX MNXR68177

74. enoyl-[acyl-carrier-protein] reductase (NADH) (n-C6:0), EC 1.3.1.9
   proton + Nicotinamide adenine dinucleotide - reduced + trans-Hex-2-enoyl-[acyl-carrier protein] → Hexanoyl-ACP (n-C6:0ACP) + Nicotinamide adenine dinucleotide  (cytoplasm)
   Genes: HMPREF1402_RS05460
   MetaNetX MNXR68780

75. 3-oxoacyl-[acyl-carrier-protein] synthase (n-C8:0), EC 2.3.1.41
   proton + Hexanoyl-ACP (n-C6:0ACP) + Malonyl-[acyl-carrier protein] → 3-Oxooctanoyl-[acyl-carrier protein] + acyl carrier protein + Carbon dioxide  (cytoplasm)
   Genes: HMPREF1402_RS07765 and HMPREF1402_RS05425
   MetaNetX MNXR81386

76. 3-oxoacyl-[acyl-carrier-protein] reductase (n-C8:0), EC 1.1.1.100
   3-Oxooctanoyl-[acyl-carrier protein] + proton + Nicotinamide adenine dinucleotide phosphate - reduced ⇌ (R)-3-Hydroxyoctanoyl-[acyl-carrier protein] + Nicotinamide adenine dinucleotide phosphate  (cytoplasm)
   Genes: HMPREF1402_RS04300 or HMPREF1402_RS07775 or WP_001160858.1
   MetaNetX MNXR68191

77. 3-hydroxyacyl-[acyl-carrier-protein] dehydratase (n-C8:0), EC 4.2.1.59
   (R)-3-Hydroxyoctanoyl-[acyl-carrier protein] → Water + trans-Oct-2-enoyl-[acyl-carrier protein]  (cytoplasm)
   MetaNetX MNXR68178

78. enoyl-[acyl-carrier-protein] reductase (NADH) (n-C8:0), EC 1.3.1.9
   proton + Nicotinamide adenine dinucleotide - reduced + trans-Oct-2-enoyl-[acyl-carrier protein] → Nicotinamide adenine dinucleotide + Octanoyl-ACP (n-C8:0ACP)  (cytoplasm)
   Genes: HMPREF1402_RS05460
   MetaNetX MNXR68782

79. 3-oxoacyl-[acyl-carrier-protein] synthase (n-C10:0), EC 2.3.1.41
   proton + Malonyl-[acyl-carrier protein] + Octanoyl-ACP (n-C8:0ACP) → 3-Oxodecanoyl-[acyl-carrier protein] + acyl carrier protein + Carbon dioxide  (cytoplasm)
   Genes: HMPREF1402_RS05425 and HMPREF1402_RS07765
   MetaNetX MNXR81380

80. 3-oxoacyl-[acyl-carrier-protein] reductase (n-C10:0), EC 1.1.1.100
   3-Oxodecanoyl-[acyl-carrier protein] + proton + Nicotinamide adenine dinucleotide phosphate - reduced ⇌ (R)-3-Hydroxydecanoyl-[acyl-carrier protein] + Nicotinamide adenine dinucleotide phosphate  (cytoplasm)
   Genes: HMPREF1402_RS04300 or HMPREF1402_RS07775 or WP_001160858.1
   MetaNetX MNXR68183

81. 3-hydroxyacyl-[acyl-carrier-protein] dehydratase (n-C10:0), EC 4.2.1.59
   (R)-3-Hydroxydecanoyl-[acyl-carrier protein] → Water + trans-Dec-2-enoyl-[acyl-carrier protein]  (cytoplasm)
   MetaNetX MNXR68167

82. enoyl-[acyl-carrier-protein] reductase (NADH) (n-C10:0), EC 1.3.1.9
   proton + Nicotinamide adenine dinucleotide - reduced + trans-Dec-2-enoyl-[acyl-carrier protein] → Decanoyl-ACP (n-C10:0ACP) + Nicotinamide adenine dinucleotide  (cytoplasm)
   Genes: HMPREF1402_RS05460
   MetaNetX MNXR68768

83. 3-oxoacyl-[acyl-carrier-protein] synthase (n-C12:0), EC 2.3.1.41
   Decanoyl-ACP (n-C10:0ACP) + proton + Malonyl-[acyl-carrier protein] → 3-Oxododecanoyl-[acyl-carrier protein] + acyl carrier protein + Carbon dioxide  (cytoplasm)
   Genes: HMPREF1402_RS07765 and HMPREF1402_RS05425
   MetaNetX MNXR81381

84. 3-oxoacyl-[acyl-carrier-protein] reductase (n-C12:0), EC 1.1.1.100
   3-Oxododecanoyl-[acyl-carrier protein] + proton + Nicotinamide adenine dinucleotide phosphate - reduced ⇌ (R)-3-Hydroxydodecanoyl-[acyl-carrier protein] + Nicotinamide adenine dinucleotide phosphate  (cytoplasm)
   Genes: HMPREF1402_RS07775 or HMPREF1402_RS04300 or WP_001160858.1
   MetaNetX MNXR68184

85. 3-hydroxyacyl-[acyl-carrier-protein] dehydratase (n-C12:0), EC 4.2.1.59
   (R)-3-Hydroxydodecanoyl-[acyl-carrier protein] → Water + trans-Dodec-2-enoyl-[acyl-carrier protein]  (cytoplasm)
   MetaNetX MNXR68168

86. enoyl-[acyl-carrier-protein] reductase (NADH) (n-C12:0), EC 1.3.1.9
   proton + Nicotinamide adenine dinucleotide - reduced + trans-Dodec-2-enoyl-[acyl-carrier protein] → Dodecanoyl-ACP (n-C12:0ACP) + Nicotinamide adenine dinucleotide  (cytoplasm)
   Genes: HMPREF1402_RS05460
   MetaNetX MNXR68770

87. 3-oxoacyl-[acyl-carrier-protein] synthase (n-C14:0), EC 2.3.1.41
   Dodecanoyl-ACP (n-C12:0ACP) + proton + Malonyl-[acyl-carrier protein] → 3-Oxotetradecanoyl-[acyl-carrier protein] + acyl carrier protein + Carbon dioxide  (cytoplasm)
   Genes: HMPREF1402_RS05425 and HMPREF1402_RS07765
   MetaNetX MNXR81382

88. 3-oxoacyl-[acyl-carrier-protein] reductase (n-C14:0), EC 1.1.1.100
   3-Oxotetradecanoyl-[acyl-carrier protein] + proton + Nicotinamide adenine dinucleotide phosphate - reduced ⇌ (R)-3-Hydroxytetradecanoyl-[acyl-carrier protein] + Nicotinamide adenine dinucleotide phosphate  (cytoplasm)
   Genes: HMPREF1402_RS04300 or HMPREF1402_RS07775 or WP_001160858.1
   MetaNetX MNXR68185

89. 3-hydroxyacyl-[acyl-carrier-protein] dehydratase (n-C14:0), EC 4.2.1.59
   (R)-3-Hydroxytetradecanoyl-[acyl-carrier protein] → Water + trans-Tetradec-2-enoyl-[acyl-carrier protein]  (cytoplasm)
   MetaNetX MNXR68170

90. enoyl-[acyl-carrier-protein] reductase (NADH) (n-C14:0), EC 1.3.1.9
   proton + Nicotinamide adenine dinucleotide - reduced + trans-Tetradec-2-enoyl-[acyl-carrier protein] → Myristoyl-ACP (n-C14:0ACP) + Nicotinamide adenine dinucleotide  (cytoplasm)
   Genes: HMPREF1402_RS05460
   MetaNetX MNXR68773

91. 3-oxoacyl-[acyl-carrier-protein] synthase (n-C16:0), EC 2.3.1.41
   proton + Malonyl-[acyl-carrier protein] + Myristoyl-ACP (n-C14:0ACP) → 3-Oxohexadecanoyl-[acyl-carrier protein] + acyl carrier protein + Carbon dioxide  (cytoplasm)
   Genes: HMPREF1402_RS05425 and HMPREF1402_RS07765
   MetaNetX MNXR81383

92. 3-oxoacyl-[acyl-carrier-protein] reductase (n-C16:0), EC 1.1.1.100
   3-Oxohexadecanoyl-[acyl-carrier protein] + proton + Nicotinamide adenine dinucleotide phosphate - reduced ⇌ R-3-hydroxypalmitoyl-[acyl-carrier protein] + Nicotinamide adenine dinucleotide phosphate  (cytoplasm)
   Genes: HMPREF1402_RS07775 or HMPREF1402_RS04300 or WP_001160858.1
   MetaNetX MNXR68186

93. 3-hydroxyacyl-[acyl-carrier-protein] dehydratase (n-C16:0), EC 4.2.1.59
   R-3-hydroxypalmitoyl-[acyl-carrier protein] → Water + trans-Hexadec-2-enoyl-[acyl-carrier protein]  (cytoplasm)
   MetaNetX MNXR68172

94. enoyl-[acyl-carrier-protein] reductase (NADH) (n-C16:0), EC 1.3.1.9
   proton + Nicotinamide adenine dinucleotide - reduced + trans-Hexadec-2-enoyl-[acyl-carrier protein] → Nicotinamide adenine dinucleotide + Palmitoyl-ACP (n-C16:0ACP)  (cytoplasm)
   Genes: HMPREF1402_RS05460
   MetaNetX MNXR74372

95. 3-oxoacyl-[acyl-carrier-protein] synthase (n-C18:0), EC 2.3.1.41
   proton + Malonyl-[acyl-carrier protein] + Palmitoyl-ACP (n-C16:0ACP) → 3-Oxooctadecanoyl-[acyl-carrier protein] + acyl carrier protein + Carbon dioxide  (cytoplasm)
   Genes: HMPREF1402_RS05425 and HMPREF1402_RS07765
   MetaNetX MNXR79893

96. 3-oxoacyl-[acyl-carrier-protein] reductase (n-C18:0), EC 1.1.1.100
   3-Oxooctadecanoyl-[acyl-carrier protein] + proton + Nicotinamide adenine dinucleotide phosphate - reduced ⇌ (R)-3-Hydroxyoctadecanoyl-[acyl-carrier protein] + Nicotinamide adenine dinucleotide phosphate  (cytoplasm)
   Genes: HMPREF1402_RS04300 or HMPREF1402_RS07775
   MetaNetX MNXR27735

97. 3-hydroxyacyl-[acyl-carrier-protein] dehydratase (n-C18:0), EC 4.2.1.59
   (R)-3-Hydroxyoctadecanoyl-[acyl-carrier protein] → Water + trans-octadec-2-enoyl-[acyl-carrier protein]  (cytoplasm)
   MetaNetX MNXR27736

98. enoyl-[acyl-carrier-protein] reductase (NADH) (n-C18:0), EC 1.3.1.9
   proton + Nicotinamide adenine dinucleotide - reduced + trans-octadec-2-enoyl-[acyl-carrier protein] → Nicotinamide adenine dinucleotide + Octadecanoyl-ACP (n-C18:0ACP)  (cytoplasm)
   Genes: HMPREF1402_RS05460
   MetaNetX MNXR27738

99. Fatty Acid Synthase Polyunsaturated Fatty Acid Biosynthesis, EC 2.3.1.85
   3-Oxostearoyl-ACP + proton + Nicotinamide adenine dinucleotide phosphate - reduced → 3-Hydroxystearoyl-ACP + Nicotinamide adenine dinucleotide phosphate  (cytoplasm)
   Genes: WP_001160858.1
   MetaNetX MNXR68187

Subsystem: Fatty acid synthesis